Glycerophospholipid metabolism in an organism or community that the file does not name
Subsystem of E. coli iJR904 (bioasp/meneco-pp), a genome-scale metabolic model of an organism or community that the file does not name. It holds 4 reactions.
The model file names no subsystems; reactions are grouped by the subsystem or pathway that their identifiers have in BiGG, VMH, KEGG or MetaCyc, so a group may be only a fragment of its pathway.

1. Glycerophosphodiester phosphodiesterase (Glycerophosphocholine), EC 3.1.4.2, 3.1.4.46
   Sn-Glycero-3-phosphocholine + H2O -> Choline C5H14NO + H+ + Glycerol 3-phosphate  (cytosol)

2. Glycerophosphodiester phosphodiesterase (Glycerophosphoethanolamine), EC 3.1.4.2, 3.1.4.46
   Sn-Glycero-3-phosphoethanolamine + H2O -> H+ + Glycerol 3-phosphate + Ethanolamine  (cytosol)

3. Glycerophosphodiester phosphodiesterase (Glycerophosphoglycerol), EC 3.1.4.46
   Glycerophosphoglycerol + H2O -> H+ + Glycerol 3-phosphate + Glycerol  (cytosol)

4. Glycerophosphodiester phosphodiesterase (Glycerophosphoinositol), EC 3.1.4.44
   Sn-Glycero-3-phospho-1-inositol + H2O -> H+ + Myo-Inositol + Glycerol 3-phosphate  (cytosol)